One subsystem of KBase model GCF_000027225.1, a genome-scale metabolic model of Xenorhabdus bovienii SS-2004: 7 reactions and 3 genes.
The model file names no subsystems; reactions are grouped by the subsystem or pathway that their identifiers have in BiGG, VMH, KEGG or MetaCyc, so a group may be only a fragment of its pathway.

1. Undecaprenyl-diphosphate phosphohydrolase, EC 3.6.1.27
   H2O + Bactoprenyl diphosphate => Phosphate + 2 H+ + Undecaprenylphosphate  (cytosol)
   KEGG R05627

2. UDPMurAc(oyl-L-Ala-D-gamma-Glu-L-Lys-D-Ala-D-Ala):undecaprenyl-phosphate phospho-N-acetylmuramoyl-pentapeptide-transferase, EC 2.7.8.13
   Undecaprenylphosphate + UDPMurAc(oyl-L-Ala-D-gamma-Glu-L-Lys-D-Ala-D-Ala) <=> UMP + MurAc(oyl-L-Ala-D-gamma-Glu-L-Lys-D-Ala-D-Ala)-diphospho- undecaprenol  (cytosol)
   Genes: XBJ1_RS14880
   KEGG R05629

3. UDP-N-acetylmuramoyl-L-alanyl-gamma-D-glutamyl-meso-2,6-diaminopimeloyl-D-alanyl-D-alanine:undecaprenyl-phosphate phospho-N-acetylmuramoyl-pentapeptide-transferase, EC 2.7.8.13
   Undecaprenylphosphate + UDP-N-acetylmuramoyl-L-alanyl-D-glutamyl-6-carboxy-L-lysyl-D-alanyl- D-alanine <=> UMP + Undecaprenyl-diphospho-N-acetylmuramoyl-L-alanyl-D-glutamyl-meso-2-6-diaminopimeloyl-D-alanyl-D-alanine  (cytosol)
   Genes: XBJ1_RS14880
   KEGG R05630

4. UDP-N-acetyl-D-glucosamine:undecaprenyl-diphospho-N-acetylmuramoyl-L-alanyl-gamma-D-glutamyl-meso-2,6-diaminopimeloyl-D-alanyl-D-alanine 4-beta-N-acetylglucosaminlytransferase, EC 2.4.1.227
   UDP-N-acetylglucosamine + Undecaprenyl-diphospho-N-acetylmuramoyl-L-alanyl-D-glutamyl-meso-2-6-diaminopimeloyl-D-alanyl-D-alanine <=> UDP + Undecaprenyl-diphospho-N-acetylmuramoyl--N-acetylglucosamine-L-ala-D-glu-meso-2-6-diaminopimeloyl-D-ala-D-ala  (cytosol)
   Genes: XBJ1_RS14865
   KEGG R05032

5. Undecaprenyl-diphospho-N-acetylmuramoyl-(N-acetylglucosamine)-, EC 6.3.1.2
   ATP + NH3 + Undecaprenyl-diphospho-N-acetylmuramoyl--N-acetylglucosamine-L-ala-D-glu-meso-2-6-diaminopimeloyl-D-ala-D-ala => ADP + Phosphate + H+ + Undecaprenyl-diphospho-N-acetylmuramoyl-(N-acetylglucosamine)-L-alanyl-D-glutaminyl-meso-2,6-diaminopimeloyl-D-alanyl-D-alanine  (cytosol)
   Genes: XBJ1_RS00915

6. UDP-N-acetyl-D-glucosamine:N-acetyl-alpha-D-muramyl(oyl-L-Ala-gamma-D-Glu-L-Lys-D-Ala-D-Ala)-diphosphoundecaprenol 4-beta-N-acetylglucosaminlytransferase, EC 2.4.1.227
   UDP-N-acetylglucosamine + MurAc(oyl-L-Ala-D-gamma-Glu-L-Lys-D-Ala-D-Ala)-diphospho- undecaprenol <=> UDP + Undecaprenyl-diphospho-N-acetylmuramoyl-(N-acetylglucosamine)-L-alanyl-gamma-D-glutamyl-L-lysyl-D-alanyl-D-alanine  (cytosol)
   Genes: XBJ1_RS14865
   KEGG R05662

7. Undecaprenyl-diphospho-N-acetylmuramoyl-(N-acetylglucosamine)-L-alanyl-gamma-D-glutamyl-L-lysyl-D-alanyl-D-alanine:ammonia ligase (ADP-forming), EC 6.3.5.-
   ATP + NH3 + Undecaprenyl-diphospho-N-acetylmuramoyl-(N-acetylglucosamine)-L-alanyl-gamma-D-glutamyl-L-lysyl-D-alanyl-D-alanine => ADP + Phosphate + H+ + Undecaprenyl-diphospho-N-acetylmuramoyl-(N-acetylglucosamine)-L-alanyl-D-isoglutaminyl-L-lysyl-D-alanyl-D-alanine  (cytosol)
   Genes: XBJ1_RS00915
   KEGG R05030

Subsystem: Peptidoglycan biosynthesis